Path2Models BMID000000140795: Biosynthesis of type II polyketide products
Organism: Pseudomonas mendocina (strain ymp)
1 reaction and 6 genes.
The model assigns no subsystems; reactions are grouped by the KEGG pathway of their KEGG reaction, so a group may be only a fragment of its pathway. Arrows are two-way because the pipeline did not curate directions.

1. FMNH2:NAD+ oxidoreductase (MNXR55427_i), EC 1.5.1.-, 1.5.1.29, 1.5.1.39, 1.5.1.41, 1.5.1.42
   2 H(+) + NADH(2-) + flavin mononucleotide <=> FMNH2 + NAD(+)  (intracellular)
   Genes: Pmen_4324 or MetaCyc_GHR6_495_MONOMER or MetaCyc_GHR6_977_MONOMER or MetaCyc_GHR6_1133_MONOMER or MetaCyc_GHR6_2041_MONOMER or MetaCyc_GHR6_3281_MONOMER

Genes: Pmen_4324, MetaCyc_GHR6_495_MONOMER, MetaCyc_GHR6_977_MONOMER, MetaCyc_GHR6_1133_MONOMER, MetaCyc_GHR6_2041_MONOMER, MetaCyc_GHR6_3281_MONOMER